SRR9220675.asm1 (Gibbons-Lab/2021_microbiome_course_data): Vitamins and Cofactor Biosynthesis
Organism: an organism or community that the file does not name
9 reactions and 4 genes.
The model file names no subsystems; reactions are grouped by the subsystem or pathway that their identifiers have in BiGG, VMH, KEGG or MetaCyc, so a group may be only a fragment of its pathway.

1. Adenosylcobinamide-phosphate synthase, EC 6.3.1.10
   Adenosyl-cobyric acid + 1-Aminopropan-2-ol + ATP => Adenosyl cobinamide + ADP + H+ + Phosphate  (cytosol)
   Genes: k141_95_11

2. Adenosylcobinamide-phosphate synthase, EC 6.3.1.10
   Adenosyl-cobyric acid + D-1-Aminopropan-2-ol O-phosphate + ATP => Adenosyl cobinamide phosphate + ADP + H+ + Phosphate  (cytosol)
   Genes: k141_95_11

3. Hydroxymethylpyrimidine kinase (CTP)
   4-Amino-5-hydroxymethyl-2-methylpyrimidine + CTP => 4-Amino-2-methyl-5-phosphomethylpyrimidine + CDP + H+  (cytosol)
   Genes: k141_22_38

4. Hydroxymethylpyrimidine kinase (UTP)
   4-Amino-5-hydroxymethyl-2-methylpyrimidine + UTP => 4-Amino-2-methyl-5-phosphomethylpyrimidine + H+ + UDP  (cytosol)
   Genes: k141_22_38

5. Hydroxymethylpyrimidine kinase (GTP)
   4-Amino-5-hydroxymethyl-2-methylpyrimidine + GTP => 4-Amino-2-methyl-5-phosphomethylpyrimidine + GDP + H+  (cytosol)
   Genes: k141_22_38

6. 5,10-methylenetetrahydrofolate reductase (FADH2), EC 1.7.99.5
   Flavin adenine dinucleotide reduced + H+ + 5,10-Methylenetetrahydrofolate => 5-Methyltetrahydrofolate + Flavin adenine dinucleotide oxidized  (cytosol)
   Genes: k141_15_15

7. Phosphopantothenate-cysteine ligase, EC 6.3.2.5
   D-4'-Phosphopantothenate + CTP + L-Cysteine => N-((R)-4-Phosphopantothenoyl)-L-cysteine + CDP + H+ + Phosphate  (cytosol)
   Genes: k141_5_7

8. 5-hydroxybenzimidazole synthase
   5-amino-1-(5-phospho-D-ribosyl)imidazole => 5-hydroxybenzimidazole + Formate + Ammonium + Phosphate  (cytosol)

9. 5-hydroxybenzimidazole methyltransferase
   5-hydroxybenzimidazole + 2 S-Adenosyl-L-methionine + Nicotinamide adenine dinucleotide phosphate - reduced => 2 S-Adenosyl-L-homocysteine + 5,6-Dimethylbenzimidazole + H2O + H+ + Nicotinamide adenine dinucleotide phosphate  (cytosol)

Genes: k141_95_11, k141_22_38, k141_15_15, k141_5_7